A KEGG organism pathway
Organism: Lactococcus garvieae Lg2 (Prokaryotes > Bacteria > Bacilli > Lactococcus)
Projected from a reference pathway through KEGG orthologs, so not all of it need apply to this organism.

Reactions:
  Catechol => 2-Hydroxymuconate semialdehyde. Catechol + Oxygen <=> 2-Hydroxymuconate semialdehyde (R00816, EC 1.13.11.2). Catalysed by catechol 2,3-dioxygenase: LCGL_1512.
  2-Hydroxymuconate <=> gamma-Oxalocrotonate (R03966, EC 5.3.2.6). Catalysed by 4-oxalocrotonate tautomerase: LCGL_1591.
  Acetaldehyde => Acetyl-CoA. Acetaldehyde + CoA + NAD+ <=> Acetyl-CoA + NADH + H+ (R00228, EC 1.2.1.10). Catalysed by acetaldehyde dehydrogenase / alcohol dehydrogenase: LCGL_1883.
  4-Methylcatechol => 2-Hydroxy-5-methyl-cis,cis-muconic semialdehyde. 4-Methylcatechol + Oxygen <=> 2-Hydroxy-5-methyl-cis,cis-muconic semialdehyde (R05295, EC 1.13.11.2). Catalysed by catechol 2,3-dioxygenase: LCGL_1512.
  2-Hydroxy-5-methyl-cis,cis-muconate <=> 2-Oxo-5-methyl-cis-muconate (R05389, EC 5.3.2.6). Catalysed by 4-oxalocrotonate tautomerase: LCGL_1591.
  2,3-Dihydroxytoluene => 2-Hydroxy-6-keto-2,4-heptadienoate. 2,3-Dihydroxytoluene + Oxygen <=> 2-Hydroxy-6-keto-2,4-heptadienoate (R04089, EC 1.13.11.2). Catalysed by catechol 2,3-dioxygenase: LCGL_1512.
  3-Vinylcatechol => 2-Hydroxy-6-oxoocta-2,4,7-trienoate. 3-Vinylcatechol + Oxygen <=> 2-Hydroxy-6-oxoocta-2,4,7-trienoate (R05404, EC 1.13.11.2). Catalysed by catechol 2,3-dioxygenase: LCGL_1512.
  1-Hydroxymethylnaphthalene => 1-Naphthaldehyde. 1-Hydroxymethylnaphthalene + NAD+ <=> 1-Naphthaldehyde + NADH + H+ (R06917, EC 1.1.1.1). Catalysed by acetaldehyde dehydrogenase / alcohol dehydrogenase: LCGL_1883.
  (2-Naphthyl)methanol => 2-Naphthaldehyde. (2-Naphthyl)methanol + NAD+ <=> 2-Naphthaldehyde + NADH + H+ (R06927, EC 1.1.1.1). Catalysed by acetaldehyde dehydrogenase / alcohol dehydrogenase: LCGL_1883.

The pathway described above: Degradation of aromatic compounds - Lactococcus garvieae Lg2
KEGG pathway lgv01220
Class: Pathway map
